Retinol metabolism in Ligilactobacillus salivarius
Subsystem of Lactobacillus salivarius strain JCM 1042 (Tjmoutinho/Lactobacillus), a genome-scale metabolic model of Ligilactobacillus salivarius. It holds 4 reactions and 3 genes.
The model file names no subsystems; reactions are grouped by the subsystem or pathway that their identifiers have in BiGG, VMH, KEGG or MetaCyc, so a group may be only a fragment of its pathway.

1. Palmitoyl-CoA:retinol O-acyltransferase, EC 2.3.1.76
   Palmitoyl-CoA + Retinol <=> CoA + Retinol palmitate  (cytosol)
   Genes: 1624__SBML_DOT6SBML_DOT__peg_._759

2. Acyl-CoA:retinol O-acyltransferase, EC 2.3.1.76
   Retinol + Acyl-CoA <=> CoA + H+ + Retinyl ester  (cytosol)
   Genes: 1624__SBML_DOT6SBML_DOT__peg_._759

3. Retinol:NAD+ oxidoreductase, EC 1.1.1.1, 1.1.1.105
   NAD + Retinol <=> NADH + H+ + Retinal  (cytosol)
   Genes: 1624__SBML_DOT6SBML_DOT__peg_._1304 or 1624__SBML_DOT6SBML_DOT__peg_._1449

4. Palmitoyl-CoA:retinol O-acyltransferase, EC 2.3.1.76
   Palmitoyl-CoA + 11-cis-Retinol <=> CoA + 11-cis-Retinyl palmitate  (cytosol)
   Genes: 1624__SBML_DOT6SBML_DOT__peg_._759

Genes: 1624__SBML_DOT6SBML_DOT__peg_._759, 1624__SBML_DOT6SBML_DOT__peg_._1304, 1624__SBML_DOT6SBML_DOT__peg_._1449